# Novobiocin biosynthesis - Methanothermobacter sp. EMTCatA1
KEGG pathway mete00401
Organism: Methanothermobacter sp. EMTCatA1 (Prokaryotes > Archaea > Methanobacteriota > Methanothermobacter)
Genes are placed on KEGG's reference pathway by orthology. The organism may not use every step.
Class: Metabolism > Biosynthesis of other secondary metabolites

Reactions
  L-Tyrosine <=> 3-(4-Hydroxyphenyl)pyruvate. L-Tyrosine + 2-Oxoglutarate <=> 3-(4-Hydroxyphenyl)pyruvate + L-Glutamate (R00734, EC 2.6.1.1, 2.6.1.9). Catalysed by aspartate aminotransferase: aspC_1 (tca_01640), aspC_2 (tca_01829); histidinol-phosphate aminotransferase: hisC (tca_01536).
  Prephenate => 3-(4-Hydroxyphenyl)pyruvate. Prephenate + NAD+ <=> 3-(4-Hydroxyphenyl)pyruvate + CO2 + NADH + H+ (R01728, EC 1.3.1.12). Catalysed by prephenate dehydrogenase: tyrA (tca_01588).
